AGORA2 Helicobacter pylori GAM239Bi: NAD metabolism
Organism: Helicobacter pylori GAM239Bi
16 reactions and 11 genes.
Reactions are grouped by the subsystem they have in other AGORA2 strains.

1. L-aspartate oxidase, EC 1.4.3.16
   L-aspartate + Fumarate → proton + Iminoaspartate + Succinate  (cytoplasm)

2. quinolinate synthase, EC 4.1.99.-
   Dihydroxyacetone phosphate + Iminoaspartate → 2 Water + hydrogenphosphate + quinolinate(2-)  (cytoplasm)
   Genes: 1159034.3.1607.peg

3. Nicotinate-Nucleotide Diphosphorylase (Carboxylating), EC 2.4.2.19
   2 proton + 5-Phospho-alpha-D-ribose 1-diphosphate + quinolinate(2-) → Carbon dioxide + Nicotinate D-ribonucleotide + Diphosphate  (cytoplasm)
   Genes: 1159034.3.1608.peg

4. Nicotinate-Nucleotide Adenylyltransferase, EC 2.7.7.1, 2.7.7.18
   ATP + proton + Nicotinate D-ribonucleotide → Deamino-NAD+ + Diphosphate  (cytoplasm)
   Genes: 1159034.3.470_4.peg

5. NAD synthase (nh3), EC 6.3.1.5, 6.3.5.1
   ATP + Deamino-NAD+ + Ammonium → AMP + proton + Nicotinamide adenine dinucleotide + Diphosphate  (cytoplasm)
   Genes: 1159034.3.1287.peg

6. Deamino-NAD+ Nucleotidohydrolase, EC 3.6.1.9
   Deamino-NAD+ + Water ⇌ AMP + 2 proton + Nicotinate D-ribonucleotide  (cytoplasm)
   Genes: WP_025454318.1

7. Nicotinate-nucleotide dimethylbenzimidazole phosphoribosyltransferase, EC 2.4.2.21
   5,6-Dimethylbenzimidazole + Nicotinate D-ribonucleotide → N1-(5-Phospho-alpha-D-ribosyl)-5,6-dimethylbenzimidazole + proton + Nicotinate  (cytoplasm)

8. NAPRTase, EC 2.4.2.11
   proton + Nicotinate + 5-Phospho-alpha-D-ribose 1-diphosphate → Nicotinate D-ribonucleotide + Diphosphate  (cytoplasm)

9. Nicotinate D-Ribonucleotide Phosphohydrolase, EC 3.1.3.-, 3.1.3.5
   Water + Nicotinate D-ribonucleotide → Nicotinate D-ribonucleoside + hydrogenphosphate  (cytoplasm)
   Genes: WP_001943359.1

10. nucleotide phosphatase, EC 2.4.2.1
   proton + Nicotinate + alpha-D-Ribose 1-phosphate ⇌ Nicotinate D-ribonucleoside + hydrogenphosphate  (cytoplasm)
   Genes: HMPREF1406_RS03090 or WP_001942722.1

11. NAD diphosphatase, EC 3.6.1.22, 3.6.1.9
   Water + Nicotinamide adenine dinucleotide → AMP + 2 proton + NMN  (cytoplasm)
   Genes: WP_025454318.1

12. nicotinamide-nucleotide adenylyltransferase, EC 2.7.7.1, 2.7.7.18
   ATP + proton + NMN → Nicotinamide adenine dinucleotide + Diphosphate  (cytoplasm)
   Genes: HMPREF1406_RS08760

13. NMN phosphatase, EC 3.1.3.2
   ADP + proton + NMN → ATP + N-Ribosylnicotinamide  (cytoplasm)
   Genes: HMPREF1406_RS05845

14. Purine-Nucleoside Phosphorylase, EC 2.4.2.-, 2.4.2.1
   hydrogenphosphate + N-Ribosylnicotinamide ⇌ proton + Nicotinamide + alpha-D-Ribose 1-phosphate  (cytoplasm)
   Genes: HMPREF1406_RS03090 or WP_001942722.1

15. NAD Kinase, EC 2.7.1.23
   ATP + Nicotinamide adenine dinucleotide → ADP + proton + Nicotinamide adenine dinucleotide phosphate  (cytoplasm)
   Genes: HMPREF1406_RS07850

16. NAD kinase (dTTP), EC 2.7.1.23
   dTTP + Nicotinamide adenine dinucleotide → dTDP + proton + Nicotinamide adenine dinucleotide phosphate  (cytoplasm)
   Genes: HMPREF1406_RS07850

Genes: WP_025454318.1, HMPREF1406_RS07850, 1159034.3.1287.peg, HMPREF1406_RS08760, HMPREF1406_RS05845, 1159034.3.470_4.peg, 1159034.3.1608.peg, HMPREF1406_RS03090, WP_001942722.1, WP_001943359.1, 1159034.3.1607.peg